One subsystem of BiGGr 562_50519, a genome-scale metabolic model of Escherichia coli (genome 562.50519): 14 reactions and 9 genes.
The model file names no subsystems; reactions are grouped by the subsystem or pathway that their identifiers have in BiGG, VMH, KEGG or MetaCyc, so a group may be only a fragment of its pathway.

1. homoserine O-succinyltransferase, EC 2.3.1.46
   L-homoserine + succinyl-CoA(5-) => coenzyme A(4-) + O-succinyl-L-homoserinate(1-)  (cytosol)
   Genes: KHEOGINC_00810

2. L-amino acid N-acyltransferase
   acetyl-CoA(4-) + L-methionine <=> N-acetyl-L-methionine(1-) + coenzyme A(4-) + hydron  (cytosol)
   Genes: KHEOGINC_03812

3. O-succinylhomoserine lyase (L-cysteine), EC 2.5.1.48
   L-cysteine zwitterion + O-succinyl-L-homoserinate(1-) => L-cystathionine + hydron + succinate(2-)  (cytosol)
   Genes: KHEOGINC_00887

4. cystathionine b-lyase, EC 4.4.1.8
   L-cystathionine + water => L-homocysteine zwitterion + ammonium + pyruvate  (cytosol)
   Genes: KHEOGINC_01988 or KHEOGINC_03680

5. homocysteine S-methyltransferase, EC 2.1.1, 2.1.1.10
   (S)-S-adenosyl-L-methionine + L-homocysteine zwitterion => S-adenosyl-L-homocysteine zwitterion + hydron + L-methionine  (cytosol)
   Genes: GAP

6. S-adenosylhomocysteine nucleosidase, EC 3.2.2.9
   S-adenosyl-L-homocysteine zwitterion + water => adenine + S-(5-deoxy-D-ribos-5-yl)-L-homocysteine  (cytosol)
   Genes: KHEOGINC_00210

7. S-ribosylhomocysteine cleavage enzyme, EC 4.4.1.21
   S-(5-deoxy-D-ribos-5-yl)-L-homocysteine => (S)-4,5-dihydroxypentane-2,3-dione + L-homocysteine zwitterion  (cytosol)
   Genes: EOBHILMK_02600

8. 4,5-dihydroxy-2,3-pentanedione cyclization (spontaneous)
   (S)-4,5-dihydroxypentane-2,3-dione => (2R,4S)-2-methyl-2,4-dihydroxydihydrofuran-3-one  (cytosol)
   Genes: none (spontaneous)

9. (2R,4S)-2-methyl-2,3,3,4-tetrahydroxytetrahydrofuran synthesis (spontaneous)
   water + (2R,4S)-2-methyl-2,4-dihydroxydihydrofuran-3-one => (2R,4S)-2-methyltetrahydrofuran-2,3,3,4-tetrol  (cytosol)
   Genes: none (spontaneous)

10. autoinducer-2 kinase
   ATP(4-) + (S)-4,5-dihydroxypentane-2,3-dione => ADP(3-) + (2S)-2-hydroxy-3,4-diketopentyl phosphate(2-) + hydron  (cytosol)
   Genes: GAP

11. Homocysteine Methyltransferase, EC 2.1.1.10
   L-homocysteine zwitterion + S-methyl-L-methionine => hydron + 2 L-methionine  (cytosol)
   Genes: GAP

12. methionine adenosyltransferase, EC 2.5.1.6
   ATP(4-) + water + L-methionine => (S)-S-adenosyl-L-methionine + hydrogenphosphate + diphosphate(3-)  (cytosol)
   Genes: KHEOGINC_02157

13. methionine oxidation (spontaneous)
   hydrogen peroxide + L-methionine => water + L-methionine (S)-S-oxide  (cytosol)
   Genes: none (spontaneous)

14. methionine oxidation 2 (spontaneous)
   hydrogen peroxide + L-methionine => water + L-methionine (R)-S-oxide  (cytosol)
   Genes: none (spontaneous)

Subsystem: Methionine Metabolism